One subsystem of P2_A1 (Mvgnu/glyclact), a genome-scale metabolic model of an organism or community that the file does not name: 21 reactions and 27 genes.
The model file names no subsystems; reactions are grouped by the subsystem or pathway that their identifiers have in BiGG, VMH, KEGG or MetaCyc, so a group may be only a fragment of its pathway.

1. Acireductone dioxygenase, EC 1.13.11.54
   1,2-Dihydroxy-5-(methylthio)pent-1-en-3-one + O2 → 4-Methylthio-2-oxobutanoate + Formate + H+  (cytosol)

2. Methionine transaminase, EC 2.6.1.5, 2.6.1.57
   4-Methylthio-2-oxobutanoate + L-Glutamate ⇌ 2-Oxoglutarate + H+ + L-Methionine  (cytosol)
   Genes: JBDKMCIM_03207

3. Methionine adenosyltransferase, EC 2.5.1.6
   ATP + H2O + L-Methionine → S-Adenosyl-L-methionine + Phosphate + Diphosphate  (cytosol)
   Genes: JBDKMCIM_04506

4. Cytosine 5 methyltransferase, EC 2.1.1.37
   S-Adenosyl-L-methionine + Cytosine ⇌ 5-Methylcytosine + S-Adenosyl-L-homocysteine + H+  (cytosol)

5. S-adenosylhomocysteine nucleosidase, EC 3.2.2.9
   S-Adenosyl-L-homocysteine + H2O → Adenine + S-Ribosyl-L-homocysteine  (cytosol)
   Genes: JBDKMCIM_02663 or JBDKMCIM_02664

6. S-ribosylhomocysteine cleavage enzyme, EC 4.4.1.21
   S-Ribosyl-L-homocysteine → 4,5-dihydroxy-2,3-pentanedione + L-Homocysteine  (cytosol)
   Genes: JBDKMCIM_03780

7. Autoinducer-2 kinase
   ATP + 4,5-dihydroxy-2,3-pentanedione → ADP + (4S)-4-hydroxy-5-phosphonooxypentane-2,3-dione + H+  (cytosol)
   Genes: JBDKMCIM_02234

8. Phospho-AI-2 isomerase
   (4S)-4-hydroxy-5-phosphonooxypentane-2,3-dione → 3-hydroxy-5-phosphonooxypentane-2,4-dione  (cytosol)
   Genes: JBDKMCIM_02227

9. 3-hydroxy-2,4-pentadione 5-phosphate thiolase
   Coenzyme A + 3-hydroxy-5-phosphonooxypentane-2,4-dione → Acetyl-CoA + Dihydroxyacetone phosphate  (cytosol)
   Genes: JBDKMCIM_02228

10. 4,5-dihydroxy-2,3-pentanedione cyclization (spontaneous)
   4,5-dihydroxy-2,3-pentanedione → (2R,4S)-2-methyl-2,4-dihydroxydihydrofuran-3-one  (cytosol)
   Genes: none (spontaneous)

11. (2R,4S)-2-methyl-2,3,3,4-tetrahydroxytetrahydrofuran synthesis (spontaneous)
   H2O + (2R,4S)-2-methyl-2,4-dihydroxydihydrofuran-3-one → (2R,4S)-2-methyl-2,3,3,4-tetrahydroxytetrahydrofuran  (cytosol)
   Genes: none (spontaneous)

12. Cystathionine beta synthase, EC 4.2.1.22
   L-Homocysteine + L-Serine → L-Cystathionine + H2O  (cytosol)
   Genes: JBDKMCIM_03813

13. Cystathionine g lyase, EC 4.4.1.1
   L-Cystathionine + H2O → 2-Oxobutanoate + L-Cysteine + Ammonium  (cytosol)
   Genes: JBDKMCIM_03812

14. O-succinylhomoserine lyase (L-cysteine), EC 2.5.1.48
   L-Cysteine + O-Succinyl-L-homoserine → L-Cystathionine + H+ + Succinate  (cytosol)
   Genes: JBDKMCIM_03568

15. Cystathionine b-lyase, EC 4.4.1.8
   L-Cystathionine + H2O → L-Homocysteine + Ammonium + Pyruvate  (cytosol)
   Genes: JBDKMCIM_02131 or JBDKMCIM_03877 or JBDKMCIM_04260

16. Homocysteine S-methyltransferase, EC 2.1.1.10
   S-Adenosyl-L-methionine + L-Homocysteine → S-Adenosyl-L-homocysteine + H+ + L-Methionine  (cytosol)
   Genes: JBDKMCIM_00636 or JBDKMCIM_02590

17. Homocysteine Methyltransferase, EC 2.1.1.10
   L-Homocysteine + S-Methyl-L-methionine → H+ + 2 L-Methionine  (cytosol)
   Genes: JBDKMCIM_00636

18. Methionine synthase, EC 2.1.1.13
   5-Methyltetrahydrofolate + L-Homocysteine → H+ + L-Methionine + 5,6,7,8-Tetrahydrofolate  (cytosol)
   Genes: JBDKMCIM_02506 or JBDKMCIM_03169 or JBDKMCIM_04374

19. Homoserine O-succinyltransferase, EC 2.3.1.46
   L-Homoserine + Succinyl-CoA → Coenzyme A + O-Succinyl-L-homoserine  (cytosol)
   Genes: JBDKMCIM_03164

20. L-methionine-S-oxide reductase, EC 1.8.4.13, 1.8.4.14
   L-Methionine Sulfoxide + Reduced thioredoxin → H2O + L-Methionine + Oxidized thioredoxin  (cytosol)
   Genes: JBDKMCIM_00495 or JBDKMCIM_04480 or (JBDKMCIM_00717 and JBDKMCIM_02105) or (JBDKMCIM_00717 and JBDKMCIM_04480) or (JBDKMCIM_02105 and JBDKMCIM_02763) or (JBDKMCIM_02763 and JBDKMCIM_04480)

21. L-methionine-R-sulfoxide reductase, EC 1.8.4.14
   L-methionine-R-sulfoxide + Reduced thioredoxin → H2O + L-Methionine + Oxidized thioredoxin  (cytosol)
   Genes: JBDKMCIM_00495 or JBDKMCIM_02105 or JBDKMCIM_04480 or (JBDKMCIM_02105 and JBDKMCIM_02901) or (JBDKMCIM_02105 and JBDKMCIM_03317) or (JBDKMCIM_02901 and JBDKMCIM_04480) or (JBDKMCIM_03317 and JBDKMCIM_04480)

Genes: JBDKMCIM_02663, JBDKMCIM_02664, JBDKMCIM_02234, JBDKMCIM_03207, JBDKMCIM_03812, JBDKMCIM_02131, JBDKMCIM_03877, JBDKMCIM_04260, JBDKMCIM_03813, JBDKMCIM_00636, JBDKMCIM_02590, JBDKMCIM_03164, JBDKMCIM_04506, JBDKMCIM_02506, JBDKMCIM_03169, JBDKMCIM_04374, JBDKMCIM_00495, JBDKMCIM_04480, JBDKMCIM_00717, JBDKMCIM_02105, JBDKMCIM_02763, JBDKMCIM_02901, JBDKMCIM_03317, JBDKMCIM_02227, JBDKMCIM_02228, JBDKMCIM_03780, JBDKMCIM_03568

Subsystem: Methionine Metabolism